Cardiolipin Biosynthesis CL(16:0/17:0/23:0/i-24:0) (SMP0223880)

Organism: Homo sapiens
Category: Metabolite Pathway / Metabolic

Description:
Cardiolipin (CL) is an important component of the inner mitochondrial membrane where it constitutes about 20% of the total lipid composition. It is essential for the optimal function of numerous enzymes that are involved in mitochondrial energy metabolism (Wikipedia). Cardiolipin biosynthesis occurs mainly in the mitochondria, but there also exists an alternative synthesis route for CDP-diacylglycerol that takes place in the endoplasmic reticulum. This second route may supplement this pathway. All membrane-localized enzymes are coloured dark green in the image. First, dihydroxyacetone phosphate (or glycerone phosphate) from glycolysis is used by the cytosolic enzyme glycerol-3-phosphate dehydrogenase [NAD(+)] to synthesize sn-glycerol 3-phosphate. Second, the mitochondrial outer membrane enzyme glycerol-3-phosphate acyltransferase esterifies an acyl-group to the sn-1 position of sn-glycerol 3-phosphate to form 1-acyl-sn-glycerol 3-phosphate (lysophosphatidic acid or LPA). Third, the enzyme 1-acyl-sn-glycerol-3-phosphate acyltransferase converts LPA into phosphatidic acid (PA or 1,2-diacyl-sn-glycerol 3-phosphate) by esterifying an acyl-group to the sn-2 position of the glycerol backbone. PA is then transferred to the inner mitochondrial membrane to continue cardiolipin synthesis. Fourth, magnesium-dependent phosphatidate cytidylyltransferase catalyzes the conversion of PA into CDP-diacylglycerol. Fifth, CDP-diacylglycerol--glycerol-3-phosphate 3-phosphatidyltransferase synthesizes phosphatidylglycerophosphate (PGP). Sixth, phosphatidylglycerophosphatase and protein-tyrosine phosphatase dephosphorylates PGP to form phosphatidylglycerol (PG). Last, cardiolipin synthase catalyzes the synthesis of cardiolipin by transferring a phosphatidyl group from a second CDP-diacylglycerol to PG. It requires a divalent metal cation cofactor.

References:
PMID 16678169, PMID 21173190, PMID 22409430, PMID 18238778, PMID 16460752, PMID 24549054, PMID 7772607, PMID 14702039, PMID 17974005